agita_genomic (mishakula-group/Dechloromonas_agitata_GSM): long-chain fatty acid activation
Organism: an organism or community that the file does not name
33 reactions and 2 genes.

1. Butanoate:CoA ligase (AMP-forming) (rxn00873_c0), EC 6.2.1.3
   ATP-c0 + CoA-c0 + Butyrate -> PPi-c0 + H+-c0 + AMP-c0 + Butyryl-CoA-c0  (cytosol)
   Genes: NZ_KI912532_1_2278586_2280244 or NZ_KI912532_1_615450_613840

2. fatty-acid--CoA ligase (Iso-C16:1) (rxn10019_c0), EC 6.2.1.3
   ATP-c0 + CoA-c0 + Fatty acid (Iso-C16-c0 <-> PPi-c0 + H+-c0 + AMP-c0 + Iso-C16:1 CoA  (cytosol)
   Genes: NZ_KI912532_1_2278586_2280244 or NZ_KI912532_1_615450_613840

3. fatty-acid--CoA ligase (anteiso-C17:1) (rxn10020_c0), EC 6.2.1.3
   ATP-c0 + CoA-c0 + Fatty acid (Anteiso-C17-c0 <-> PPi-c0 + H+-c0 + AMP-c0 + Anteiso-C17:1 CoA  (cytosol)
   Genes: NZ_KI912532_1_2278586_2280244 or NZ_KI912532_1_615450_613840

4. fatty-acid--CoA ligase (Iso-C17:1) (rxn10021_c0), EC 6.2.1.3
   ATP-c0 + CoA-c0 + Fatty acid (Iso-C17-c0 <-> PPi-c0 + H+-c0 + AMP-c0 + Iso-C17:1 CoA  (cytosol)
   Genes: NZ_KI912532_1_2278586_2280244 or NZ_KI912532_1_615450_613840

5. Palmitate:CoA ligase (AMP-forming) (FACOAL160), EC 6.2.1.3
   ATP-c0 + CoA-c0 + Palmitate-c0 -> PPi-c0 + H+-c0 + AMP-c0 + Palmitoyl-CoA-c0  (cytosol)
   Genes: NZ_KI912532_1_2278586_2280244 or NZ_KI912532_1_615450_613840

6. FACOAL140(ISO) (rxn05247_c0), EC 6.2.1.3
   ATP-c0 + CoA-c0 + fa1 -> PPi-c0 + AMP-c0 + fa1coa  (cytosol)
   Genes: NZ_KI912532_1_2278586_2280244 or NZ_KI912532_1_615450_613840

7. FACOAL150(anteiso) (rxn05248_c0), EC 6.2.1.3
   ATP-c0 + CoA-c0 + fa4 -> PPi-c0 + AMP-c0 + fa4coa  (cytosol)
   Genes: NZ_KI912532_1_2278586_2280244 or NZ_KI912532_1_615450_613840

8. FACOAL150(ISO) (rxn05249_c0), EC 6.2.1.3
   ATP-c0 + CoA-c0 + fa3 -> PPi-c0 + AMP-c0 + fa3coa  (cytosol)
   Genes: NZ_KI912532_1_2278586_2280244 or NZ_KI912532_1_615450_613840

9. FACOAL160(ISO) (rxn05250_c0), EC 6.2.1.3
   ATP-c0 + CoA-c0 + fa6 -> PPi-c0 + AMP-c0 + fa6coa  (cytosol)
   Genes: NZ_KI912532_1_2278586_2280244 or NZ_KI912532_1_615450_613840

10. FACOAL170(anteiso) (rxn05251_c0), EC 6.2.1.3
   ATP-c0 + CoA-c0 + fa12 -> PPi-c0 + AMP-c0 + fa12coa  (cytosol)
   Genes: NZ_KI912532_1_2278586_2280244 or NZ_KI912532_1_615450_613840

11. FACOAL170(ISO) (rxn05252_c0), EC 6.2.1.3
   ATP-c0 + CoA-c0 + fa11 -> PPi-c0 + AMP-c0 + fa11coa  (cytosol)
   Genes: NZ_KI912532_1_2278586_2280244 or NZ_KI912532_1_615450_613840

12. acyl-coenzyme A ligase (rxn05736_c0), EC 6.2.1.3
   ATP-c0 + CoA-c0 + Myristic acid -> PPi-c0 + H+-c0 + AMP-c0 + Myristoyl-CoA-c0  (cytosol)
   Genes: NZ_KI912532_1_2278586_2280244 or NZ_KI912532_1_615450_613840

13. fatty-acid-CoA ligase (decanoate transport via vectoral Co-A coupling) (rxn08448_c0), EC 6.2.1.3
   ATP-c0 [cytosol] + CoA-c0 [cytosol] + H+-e0 [extracellular] + Decanoate [extracellular] -> PPi-c0 [cytosol] + 2 H+-c0 [cytosol] + AMP-c0 [cytosol] + Decanoyl-CoA-c0 [cytosol]
   Genes: NZ_KI912532_1_2278586_2280244 or NZ_KI912532_1_615450_613840

14. fatty-acid-CoA ligase (dodecanoate transport via vectoral Co-A coupling) (rxn08449_c0), EC 6.2.1.3
   ATP-c0 [cytosol] + CoA-c0 [cytosol] + H+-e0 [extracellular] + ddca [extracellular] -> PPi-c0 [cytosol] + 2 H+-c0 [cytosol] + AMP-c0 [cytosol] + Lauroyl-CoA-c0 [cytosol]
   Genes: NZ_KI912532_1_2278586_2280244 or NZ_KI912532_1_615450_613840

15. fatty-acid-CoA ligase (tetradecanoate transport via vectoral Co-A coupling) (rxn08450_c0), EC 6.2.1.3
   ATP-c0 [cytosol] + CoA-c0 [cytosol] + H+-e0 [extracellular] + Myristic acid [extracellular] -> PPi-c0 [cytosol] + 2 H+-c0 [cytosol] + AMP-c0 [cytosol] + Myristoyl-CoA-c0 [cytosol]
   Genes: NZ_KI912532_1_2278586_2280244 or NZ_KI912532_1_615450_613840

16. fatty-acid-CoA ligase (tetradecenoate transport via vectoral Co-A coupling) (rxn08451_c0), EC 6.2.1.3
   ATP-c0 [cytosol] + CoA-c0 [cytosol] + H+-e0 [extracellular] + tetradecenoate [extracellular] -> PPi-c0 [cytosol] + H+-c0 [cytosol] + AMP-c0 [cytosol] + Tetradecenoyl-CoA [cytosol]
   Genes: NZ_KI912532_1_2278586_2280244 or NZ_KI912532_1_615450_613840

17. fatty-acid-CoA ligase (hexadecanoate transport via vectoral Co-A coupling) (rxn08452_c0), EC 6.2.1.3
   ATP-c0 [cytosol] + CoA-c0 [cytosol] + H+-e0 [extracellular] + Palmitate-e0 [extracellular] -> PPi-c0 [cytosol] + 2 H+-c0 [cytosol] + AMP-c0 [cytosol] + Palmitoyl-CoA-c0 [cytosol]
   Genes: NZ_KI912532_1_2278586_2280244 or NZ_KI912532_1_615450_613840

18. fatty-acid-CoA ligase (hexadecenoate transport via vectoral Co-A coupling) (rxn08453_c0), EC 6.2.1.3
   ATP-c0 [cytosol] + CoA-c0 [cytosol] + H+-e0 [extracellular] + hexadecenoate [extracellular] -> PPi-c0 [cytosol] + H+-c0 [cytosol] + AMP-c0 [cytosol] + Hexadecenoyl-CoA [cytosol]
   Genes: NZ_KI912532_1_2278586_2280244 or NZ_KI912532_1_615450_613840

19. fatty-acid-CoA ligase (octadecanoate transport via vectoral Co-A coupling) (rxn08454_c0), EC 6.2.1.3
   ATP-c0 [cytosol] + CoA-c0 [cytosol] + H+-e0 [extracellular] + ocdca-e0 [extracellular] -> PPi-c0 [cytosol] + 2 H+-c0 [cytosol] + AMP-c0 [cytosol] + strcoa-c0 [cytosol]
   Genes: NZ_KI912532_1_2278586_2280244 or NZ_KI912532_1_615450_613840

20. fatty-acid-CoA ligase (octadecenoate transport via vectoral Co-A coupling) (rxn08455_c0), EC 6.2.1.3
   ATP-c0 [cytosol] + CoA-c0 [cytosol] + H+-e0 [extracellular] + octadecenoate [extracellular] -> PPi-c0 [cytosol] + H+-c0 [cytosol] + AMP-c0 [cytosol] + Octadecenoyl-CoA [cytosol]
   Genes: NZ_KI912532_1_2278586_2280244 or NZ_KI912532_1_615450_613840

21. fatty-acid-CoA ligase (hexanoate transport via vectoral Co-A coupling) (rxn08456_c0), EC 6.2.1.3
   ATP-c0 [cytosol] + CoA-c0 [cytosol] + H+-e0 [extracellular] + Hexanoate-e0 [extracellular] -> PPi-c0 [cytosol] + 2 H+-c0 [cytosol] + AMP-c0 [cytosol] + Hexanoyl-CoA [cytosol]
   Genes: NZ_KI912532_1_2278586_2280244 or NZ_KI912532_1_615450_613840

22. fatty-acid-CoA ligase (octanoate transport via vectoral Co-A coupling) (rxn08457_c0), EC 6.2.1.3
   ATP-c0 [cytosol] + CoA-c0 [cytosol] + H+-e0 [extracellular] + octanoate-e0 [extracellular] -> PPi-c0 [cytosol] + 2 H+-c0 [cytosol] + AMP-c0 [cytosol] + Octanoyl-CoA-c0 [cytosol]
   Genes: NZ_KI912532_1_2278586_2280244 or NZ_KI912532_1_615450_613840

23. octanoyl-CoA ligase (FACOAL80), EC 6.2.1.3
   ATP-c0 + CoA-c0 + octanoate-c0 -> PPi-c0 + H+-c0 + AMP-c0 + Octanoyl-CoA-c0  (cytosol)
   Genes: NZ_KI912532_1_2278586_2280244 or NZ_KI912532_1_615450_613840

24. fatty-acid--CoA ligase (octadecynoate) (rxn09447_c0), EC 6.2.1.3
   ATP-c0 + CoA-c0 + octadecynoate -> PPi-c0 + AMP-c0 + Octadecynoyl-CoA  (cytosol)
   Genes: NZ_KI912532_1_2278586_2280244 or NZ_KI912532_1_615450_613840

25. acyl-coenzyme A ligase (FACOAL180), EC 6.2.1.3
   ATP-c0 + CoA-c0 + ocdca-c0 -> PPi-c0 + H+-c0 + AMP-c0 + strcoa-c0  (cytosol)
   Genes: NZ_KI912532_1_2278586_2280244 or NZ_KI912532_1_615450_613840

26. acyl-coenzyme A ligase (rxn09452_c0), EC 6.2.1.3
   ATP-c0 + CoA-c0 + ddca -> PPi-c0 + H+-c0 + AMP-c0 + Lauroyl-CoA-c0  (cytosol)
   Genes: NZ_KI912532_1_2278586_2280244 or NZ_KI912532_1_615450_613840

27. fatty-acid--CoA ligase (decanoate), peroxisomal (rxn09453_c0), EC 6.2.1.3
   ATP-c0 + CoA-c0 + Decanoate -> PPi-c0 + H+-c0 + AMP-c0 + Decanoyl-CoA-c0  (cytosol)
   Genes: NZ_KI912532_1_2278586_2280244 or NZ_KI912532_1_615450_613840

28. fatty-acid--CoA ligase (Iso-C14:0) (rxn10404_c0), EC 6.2.1.3
   ATP-c0 + CoA-c0 + fa1 -> PPi-c0 + AMP-c0 + Iso-C14:0 CoA  (cytosol)
   Genes: NZ_KI912532_1_2278586_2280244 or NZ_KI912532_1_615450_613840

29. fatty-acid--CoA ligase (anteiso-C15:0) (rxn10405_c0), EC 6.2.1.3
   ATP-c0 + CoA-c0 + fa4 -> PPi-c0 + AMP-c0 + Anteiso-C15:0 CoA  (cytosol)
   Genes: NZ_KI912532_1_2278586_2280244 or NZ_KI912532_1_615450_613840

30. fatty-acid--CoA ligase (Iso-C15:0) (rxn10406_c0), EC 6.2.1.3
   ATP-c0 + CoA-c0 + fa3 -> PPi-c0 + AMP-c0 + Iso-C15:0 CoA  (cytosol)
   Genes: NZ_KI912532_1_2278586_2280244 or NZ_KI912532_1_615450_613840

31. fatty-acid--CoA ligase (Iso-C16:0) (rxn10407_c0), EC 6.2.1.3
   ATP-c0 + CoA-c0 + fa6 -> PPi-c0 + AMP-c0 + Iso-C16:0 CoA  (cytosol)
   Genes: NZ_KI912532_1_2278586_2280244 or NZ_KI912532_1_615450_613840

32. fatty-acid--CoA ligase (Iso-C17:0) (rxn10409_c0), EC 6.2.1.3
   ATP-c0 + CoA-c0 + fa11 -> PPi-c0 + AMP-c0 + Iso-C17:0 CoA  (cytosol)
   Genes: NZ_KI912532_1_2278586_2280244 or NZ_KI912532_1_615450_613840

33. acyl coa transferase (c18:1(c9)) (rxn12282_c0), EC 6.2.1.3
   ATP-c0 + CoA-c0 + Oleate-c0 -> PPi-c0 + H+-c0 + AMP-c0 + cis-octadec-9-enoyl-coa  (cytosol)
   Genes: NZ_KI912532_1_2278586_2280244 or NZ_KI912532_1_615450_613840

Genes: NZ_KI912532_1_2278586_2280244, NZ_KI912532_1_615450_613840